Thiamine metabolism in Staphylococcus hominis
Subsystem of 1290.137 (emmamglass/ProbioticsAndWomensHealth), a genome-scale metabolic model of Staphylococcus hominis. It holds 11 reactions and 13 genes.
The model file names no subsystems; reactions are grouped by the subsystem or pathway that their identifiers have in BiGG, VMH, KEGG or MetaCyc, so a group may be only a fragment of its pathway.
Gene identifiers with a prefix, such as shom:EGX58_06370, appear to be sequence matches in KEGG and can belong to other species.

1. 2-(2-carboxy-4-methylthiazol-5-yl)ethyl phosphate isomerase (rxn16823_c), EC 5.3.99.10
   (2R,5Z)-4-methyl-5-[2-(phosphonatooxy)ethylidene]-2,5-dihydro-1,3-thiazole-2-carboxylate → 2-(2-Carboxy-4-methylthiazol-5-yl)ethyl phosphate  (cytosol)
   Genes: shom:EGX58_06370

2. Hydroxymethylpyrimidine Kinase (Phosphorylating) (rxn28046_c), EC 2.7.1.49
   Toxopyrimidine + ATP ⇌ ADP + H+ + 4-Amino-5-phosphomethyl-2-methylpyrimidine  (cytosol)
   Genes: shom:EGX58_08155

3. Hydroxymethylpyrimidine Phosphokinase (rxn28109_c), EC 2.7.4.7
   4-Amino-5-phosphomethyl-2-methylpyrimidine + ATP ⇌ ADP + 4-Amino-2-methyl-5-diphosphomethylpyrimidine  (cytosol)
   Genes: shom:EGX58_08155

4. Tmp-Ppase (rxn29006_c), EC 2.5.1.3
   4-Methyl-5--2-phosphoethyl-thiazole + 4-Amino-2-methyl-5-diphosphomethylpyrimidine + H+ ⇌ PPi + Thiamine phosphate  (cytosol)
   Genes: shom:EGX58_08165

5. Rxnqt-4191.D (rxn33098_c), EC 3.1.3.-, 3.1.3.100, 3.1.3.2
   Thiamine phosphate + H2O → Thiamin + Phosphate + H+  (cytosol)
   Genes: shom:EGX58_00680 or shom:EGX58_05740 or psuu:Psuf_007680 or lmay:DPV73_04890 or llm:llmg_1854

6. Thiamine Pyrophosphokinase (rxn32226_c), EC 2.7.6.2
   ATP + Thiamin ⇌ AMP + TPP + H+  (cytosol)
   Genes: shom:EGX58_00670

7. Thiamin Diphosphate Phosphohydrolase (rxn31790_c), EC 3.6.1.15
   H2O + TPP ⇌ Phosphate + H+ + Thiamine phosphate  (cytosol)
   Genes: shom:EGX58_00680 or psuu:Psuf_007680 or lmay:DPV73_04890

8. ATP:thiamine phosphotransferase (rxn01538_c), EC 2.7.1.89
   ADP + Thiamine phosphate → ATP + Thiamin  (cytosol)
   Genes: hpaz:K756_01405

9. Thiamin Hydrolase (rxn32104_c), EC 3.5.99.2
   4-Methyl-5--2-hydroxyethyl-thiazole + Toxopyrimidine → H2O + Thiamin  (cytosol)
   Genes: shom:EGX58_08150

10. glycine oxidase (rxn07295_c), EC 1.4.3.19
   Glycine → Iminoglycine + 2 H+  (cytosol)
   Genes: shom:EGX58_06365

11. Hydroxyethylthiazole Kinase (rxn31983_c), EC 2.7.1.50
   ATP + 4-Methyl-5--2-hydroxyethyl-thiazole ⇌ ADP + H+ + 4-Methyl-5--2-phosphoethyl-thiazole  (cytosol)
   Genes: shom:EGX58_08160

Genes: shom:EGX58_06370, shom:EGX58_00680, shom:EGX58_05740, psuu:Psuf_007680, lmay:DPV73_04890, llm:llmg_1854, shom:EGX58_08165, shom:EGX58_08155, hpaz:K756_01405, shom:EGX58_08150, shom:EGX58_06365, shom:EGX58_00670, shom:EGX58_08160